ATP-driven transport in an organism or community that the file does not name
Subsystem of LrGG_Model (egreen18/LrGG_GEM), a genome-scale metabolic model of an organism or community that the file does not name. It holds 3 reactions and 10 genes.
The model file names no subsystems; reactions are grouped by the subsystem or pathway that their identifiers have in BiGG, VMH, KEGG or MetaCyc, so a group may be only a fragment of its pathway.

reaction | equation | compartment | EC | gene rule | PMID
L-arginine transport via ABC system | ATP [cytosol] + H2O [cytosol] + L-Arginine [extracellular space] → ADP [cytosol] + Phosphate [cytosol] + H+ [cytosol] + L-Arginine [cytosol] | several | 3.6.3.21 | lcl_NC_013198_1_prot_WP_005685051_1_2773 or lcl_NC_013198_1_prot_WP_014569580_1_1235 or (lcl_NC_013198_1_prot_WP_005684790_1_1233 and lcl_NC_013198_1_prot_WP_005685660_1_1317 and lcl_NC_013198_1_prot_WP_014569580_1_1235) | -
L-lysine transport via ABC system | ATP [cytosol] + H2O [cytosol] + L-Lysine [extracellular space] → ADP [cytosol] + Phosphate [cytosol] + H+ [cytosol] + L-Lysine [cytosol] | several | 3.6.3.21 | lcl_NC_013198_1_prot_WP_005685051_1_2773 or lcl_NC_013198_1_prot_WP_005686067_1_1849 | -
L-threonine transport via ABC system | ATP [cytosol] + H2O [cytosol] + L-Threonine [extracellular space] → ADP [cytosol] + Phosphate [cytosol] + H+ [cytosol] + L-Threonine [cytosol] | several | - | lcl_NC_013198_1_prot_WP_005688218_1_313 or (lcl_NC_013198_1_prot_WP_005688218_1_313 and lcl_NC_013198_1_prot_WP_005688219_1_312 and lcl_NC_013198_1_prot_WP_005688220_1_311 and lcl_NC_013198_1_prot_WP_005688221_1_310 and lcl_NC_013198_1_prot_WP_005688222_1_309) | -